P2_B6 (Mvgnu/glyclact): Glycolysis
Organism: an organism or community that the file does not name
3 reactions and 3 genes.
The model file names no subsystems; reactions are grouped by the subsystem or pathway that their identifiers have in BiGG, VMH, KEGG or MetaCyc, so a group may be only a fragment of its pathway.

1. Dehydrogluconokinase, EC 2.7.1.13
   2-Dehydro-D-gluconate + ATP + 2 H+ => 6-Phospho-2-dehydro-D-gluconate + ADP  (cytosol)
   Genes: PPNIJLAK_01046

2. Phosphogluconate 2 dehydrogenase, EC 1.1.1.43
   6-Phospho-2-dehydro-D-gluconate + Nicotinamide adenine dinucleotide phosphate - reduced <=> 6-Phospho-D-gluconate + 2 H+ + Nicotinamide adenine dinucleotide phosphate  (cytosol)
   Genes: PPNIJLAK_02412

3. Gluconate 2 dehydrogenase  periplasm
   D-Gluconate [periplasm] + Ubiquinone-8 [cytosol] <=> 2-Dehydro-D-gluconate [periplasm] + Ubiquinol-8 [cytosol]
   Genes: PPNIJLAK_03618

Genes: PPNIJLAK_01046, PPNIJLAK_03618, PPNIJLAK_02412